KBase model GCF_000092385.1: Glycerolipid metabolism
Organism: Streptomyces bingchenggensis BCW-1
4 reactions and 30 genes.
The model file names no subsystems; reactions are grouped by the subsystem or pathway that their identifiers have in BiGG, VMH, KEGG or MetaCyc, so a group may be only a fragment of its pathway.

- ATP + Glycerol ⇌ ADP + H+ + Glycerol-3-phosphate in the cytosol. ATP:glycerol 3-phosphotransferase (EC 2.7.1.30), encoded by SBI_RS41650 and SBI_RS44815. KEGG R00847.
- NAD + Glycerol ⇌ NADH + H+ + D-Glyceraldehyde in the cytosol. Glycerol:NAD+ oxidoreductase (EC 1.1.1.-, 1.1.1.1, 1.1.1.21), encoded by SBI_RS02995 and SBI_RS37475 and SBI_RS06430 and SBI_RS07455 and SBI_RS02695 and SBI_RS32765 and SBI_RS20185 and SBI_RS10185 and SBI_RS25730 and SBI_RS34650 and SBI_RS42325 and SBI_RS45945 and SBI_RS48370 and SBI_RS46665. KEGG R01036.
- H2O + NAD + D-Glyceraldehyde → NADH + 2 H+ + Glycerate in the cytosol. D-Glyceraldehyde:NAD+ oxidoreductase (EC 1.2.1.3), encoded by SBI_RS03000 and SBI_RS37355 and SBI_RS23545 and SBI_RS42535 and SBI_RS22745 and SBI_RS06820 and SBI_RS24890 and SBI_RS02855 and SBI_RS11170 and SBI_RS07550 and SBI_RS22750 and SBI_RS02205 and SBI_RS30905. KEGG R01752.
- ATP + Glycerone ⇌ ADP + H+ + Glycerone-phosphate in the cytosol. ATP:glycerone phosphotransferase (EC 2.7.1.29), encoded by SBI_RS21200. KEGG R01011.

Genes: SBI_RS41650, SBI_RS44815, SBI_RS02995, SBI_RS37475, SBI_RS06430, SBI_RS07455, SBI_RS02695, SBI_RS32765, SBI_RS20185, SBI_RS10185, SBI_RS25730, SBI_RS34650, SBI_RS42325, SBI_RS45945, SBI_RS48370, SBI_RS46665, SBI_RS21200, SBI_RS03000, SBI_RS37355, SBI_RS23545, SBI_RS42535, SBI_RS22745, SBI_RS06820, SBI_RS24890, SBI_RS02855, SBI_RS11170, SBI_RS07550, SBI_RS22750, SBI_RS02205, SBI_RS30905